One subsystem of Opt83333_1.gapfilled (migp11/consistency-analysis), a genome-scale metabolic model of an organism or community that the file does not name: 13 reactions and 11 genes.

- 2,3-Dihydroxy-isovalerate → H2O + 3-Methyl-2-oxobutanoate in the cytosol. 2,3-Dihydroxy-3-methylbutanoate hydro-lyase (EC 4.2.1.9), encoded by peg.3701.
- Acetyl-CoA + 3-Methyl-2-oxobutanoate + H2O → CoA + H+ + 2-Isopropylmalate in the cytosol. 3-Carboxy-3-hydroxy-4-methylpentanoate 3-methyl-2-oxobutanoate-lyase (EC 2.3.3.13, 4.1.3.12), encoded by peg.75.
- 2-Isopropylmalate → H2O + 2-Isopropylmaleate in the cytosol. 2-Isopropylmalate hydro-lyase (EC 4.2.1.33), encoded by peg.72 and peg.73.
- 2-Isopropylmaleate + H2O → 3-Isopropylmalate in the cytosol. 3-Isopropylmalate hydro-lyase (EC 4.2.1.33), encoded by peg.72 and peg.73.
- 3-Isopropylmalate + NAD → 2-isopropyl-3-oxosuccinate + NADH + H+ in the cytosol. 3-Isopropylmalate:NAD+ oxidoreductase (EC 1.1.1.85), encoded by peg.74.
- 2-Hydroxyethyl-ThPP + Pyruvate → TPP + ALCTT in the cytosol. 2-Acetolactate pyruvate-lyase (carboxylating) (EC 2.2.1.6), encoded by (peg.3607 and peg.3608) or (peg.3608 and peg.3699) or (peg.3608 and peg.79).
- ALCTT ⇌ 2-Oxo-3-hydroxyisovalerate in the cytosol. 2-Acetolactate methylmutase (EC 5.4.99.3), encoded by peg.3704.
- 2,3-Dihydroxy-isovalerate + NADP ⇌ H+ + NADPH + 2-Oxo-3-hydroxyisovalerate in the cytosol. (R)-2,3-Dihydroxy-3-methylbutanoate:NADP+ oxidoreductase (EC 1.1.1.86), encoded by peg.3704.
- L-Threonine → NH3 + 2-Oxobutyrate in the cytosol. L-threonine ammonia-lyase (EC 4.3.1.19), encoded by peg.3702.
- 2-Hydroxyethyl-ThPP + 2-Oxobutyrate → TPP + 2-Aceto-2-hydroxybutanoate in the cytosol. (S)-2-Aceto-2-hydroxybutanoate pyruvate-lyase (carboxylating) (EC 2.2.1.6), encoded by (peg.3607 and peg.3608) or (peg.3608 and peg.3699) or (peg.3608 and peg.79).
- 2-Aceto-2-hydroxybutanoate → (R)-3-Hydroxy-3-methyl-2-oxopentanoate in the cytosol. (S)-2-Aceto-2-hydroxybutanoate:NADP+ oxidoreductase (isomerizing) (EC 1.1.1.86, 5.4.99.3), encoded by peg.3704.
- (R)-3-Hydroxy-3-methyl-2-oxopentanoate + H+ + NADPH → 2,3-Dihydroxy-3-methylvalerate + NADP in the cytosol. (R)-2,3-Dihydroxy-3-methylpentanoate:NADP+ oxidoreductase (EC 1.1.1.86), encoded by peg.3704.
- 2,3-Dihydroxy-3-methylvalerate → H2O + 3MOP in the cytosol. (R)-2,3-Dihydroxy-3-methylpentanoate hydro-lyase (EC 4.2.1.9), encoded by peg.3701.

Genes: peg.3701, peg.72, peg.73, peg.3704, peg.3607, peg.3608, peg.3699, peg.79, peg.75, peg.3702, peg.74

Subsystem: Branched-Chain Amino Acid Biosynthesis